One subsystem of C_acetobutylicum (DriesClose/Validation-PaRMMoSaHN), a genome-scale metabolic model of an organism or community that the file does not name: 15 reactions and 13 genes.

reaction | equation | compartment | EC | gene rule | PMID
ATP:acetate phosphotransferase | ATP + Acetate ⇌ ADP + Acetylphosphate | cytosol | 2.7.2.1 | BCPNCO_09000 | -
acetyl-CoA:phosphate acetyltransferase | Phosphate + Acetyl-CoA ⇌ CoA + Acetylphosphate | cytosol | 2.3.1.8 | BCPNCO_08995 | -
(S)-Lactate:NAD+ oxidoreductase | NAD + L-Lactate ⇌ H+ + Pyruvate + NADH | cytosol | 1.1.1.27 | BCPNCO_01485 or BCPNCO_18135 | -
Acetyl-CoA:formate C-acetyltransferase | Pyruvate + CoA → Acetyl-CoA + Formate | cytosol | 2.3.1.54 | BCPNCO_05185 | -
Pyruvate:carbon-dioxide ligase (ADP-forming) | Pyruvate + ATP + H2CO3 → Phosphate + H+ + ADP + Oxaloacetate | cytosol | 6.4.1.1 | BCPNCO_13535 | -
(S)-malate hydro-lyase (fumarate-forming) | L-Malate ⇌ H2O + Fumarate | cytosol | 4.2.1.2 | BCPNCO_01520 or BCPNCO_08550 | -
fumarate reductase | Fumarate + Menaquinol 8 → Succinate + Menaquinone 8 | cytosol | 1.3.5.1 | BCPNCO_00580 | -
fumarate reductase complex (i.e. FRD, involved in anaerobic respiration, repressed in aerobic respiration) | Succinate + Ubiquinone-8 → Fumarate + Ubiquinol-8 | cytosol | 1.3.5.1 | BCPNCO_05410 | -
fumarate reductase | Fumarate + 2-Demethylmenaquinol 8 → Succinate + 2-Demethylmenaquinone 8 | cytosol | 1.3.5.1 | BCPNCO_00580 | -
Succinic dehydrogenase | Succinate + Ubiquinone-6 → Fumarate + Ubiquinol-6 | cytosol | 1.3.5.1 | BCPNCO_05410 | -
succinate dehydrogenase (menaquinol 7:0 proton) | Fumarate [cytosol] + mql7 [extracellular space] ⇌ Succinate [cytosol] + Menaquinone 7 [extracellular space] | several | 1.3.5.1 | BCPNCO_00580 | -
succinate dehydrogenase (methylmenaquinol 7: 0proton) | Fumarate [cytosol] + methymenaquinol 7 [extracellular space] → Succinate [cytosol] + methylmenaquinone 7 [extracellular space] | several | 1.3.5.1 | BCPNCO_00580 | -
3-Mercaptolactate:NAD+ oxidoreductase | NAD + 3-Mercaptolactate ⇌ H+ + NADH + Mercaptopyruvate | cytosol | 1.1.1.27 | BCPNCO_01485 or BCPNCO_18135 | -
propanoyl-CoA:formate C-propanoyltransferase | CoA + 2-Oxobutyrate → Formate + Propionyl-CoA | cytosol | 2.3.1.54 | BCPNCO_05185 | -
methylmalonyl-CoA carboxy-lyase | H+ + L-methylmalonyl-CoA → CO2 + Propionyl-CoA | cytosol | 4.1.1.9 | BCPNCO_10345 or BCPNCO_18235 or BCPNCO_19560 | -

Genes: BCPNCO_05185, BCPNCO_08995, BCPNCO_09000, BCPNCO_13535, BCPNCO_01485, BCPNCO_18135, BCPNCO_01520, BCPNCO_08550, BCPNCO_00580, BCPNCO_05410, BCPNCO_10345, BCPNCO_18235, BCPNCO_19560

Subsystem: (S)-lactate fermentation to propanoate, acetate and hydrogen